Glutamate metabolism in Vibrio fluvialis 560
Subsystem of AGORA2 Vibrio fluvialis 560, a genome-scale metabolic model of Vibrio fluvialis 560, version 2.01. It holds 10 reactions and 16 genes.

1. glutamate racemase (GLUR), EC 5.1.1.3
   D-Glutamate <-> L-glutamate  (cytosol)
   Genes: ((g.244760.CDS.2289)) or ((g.244760.CDS.3992))
   MetaNetX MNXR31606

2. 4-aminobutyrate transaminase (ABTAr), EC 2.6.1.19
   4-Aminobutanoate + 2-Oxoglutarate <-> L-glutamate + Succinic semialdehyde  (cytosol)
   Genes: g.244760.CDS.3956 or g.244760.CDS.415
   MetaNetX MNXR30569

3. L-Alanine Transaminase (ALATA_L), EC 2.6.1.2
   2-Oxoglutarate + L-alanine <-> L-glutamate + Pyruvate  (cytosol)
   Rhea 19456; KEGG R00258; MetaNetX MNXR95698

4. Glutamine Synthetase (GLNS), EC 6.3.1.2
   ATP + L-glutamate + Ammonium -> ADP + L-glutamine + H+ + phosphate  (cytosol)
   Genes: g.244760.CDS.4277
   Rhea 16172; KEGG R00253; MetaNetX MNXR100024

5. glutaminase (GLUN), EC 1.4.1.13, 1.4.7.1, 3.5.1.2, 3.5.1.38, 4.3.3.6, 6.3.4.2, 6.3.5.2, 6.3.5.4, 6.3.5.5
   L-glutamine + H2O -> L-glutamate + Ammonium  (cytosol)
   Genes: g.244760.CDS.1282
   Rhea 15892; KEGG R00256; MetaNetX MNXR100030

6. Glutamate Decarboxylase (GLUDC), EC 4.1.1.15
   L-glutamate + H+ -> 4-Aminobutanoate + CO2  (cytosol)
   Genes: ((g.244760.CDS.851)) or ((g.244760.CDS.501))
   Rhea 17788; KEGG R00261; MetaNetX MNXR95942

7. glutamate dehydrogenase (NAD) (GLUDxi), EC 1.4.1.4
   L-glutamate + H2O + NAD+ -> 2-Oxoglutarate + H+ + NADH + Ammonium  (cytosol)
   Genes: g.244760.CDS.2327
   MetaNetX MNXR82979

8. L-Glutamate:NADP+ oxidoreductase (transaminating) (GLUOX), EC 1.4.1.13
   2 L-glutamate + NADP+ <-> 2-Oxoglutarate + L-glutamine + H+ + NADPH  (cytosol)
   Genes: (g.244760.CDS.3059 or g.244760.CDS.3926 or g.244760.CDS.3381) and (g.244760.CDS.3056 or g.244760.CDS.2588 or g.244760.CDS.3174)
   MetaNetX MNXR31609

9. 1-pyrroline-5-carboxylate dehydrogenase (P5CD), EC 1.5.1.12
   1-Pyrroline-5-carboxylate + 2 H2O + NAD+ -> L-glutamate + H+ + NADH  (cytosol)
   Genes: g.244760.CDS.2593
   MetaNetX MNXR69619

10. 1-pyrroline-5-carboxylate dehydrogenase (PUTA3), EC 1.5.1.12
   L-Glutamate 5-semialdehyde + H2O + NAD+ -> L-glutamate + 2 H+ + NADH  (cytosol)
   Genes: g.244760.CDS.2593
   MetaNetX MNXR32297

Genes: g.244760.CDS.3956, g.244760.CDS.415, g.244760.CDS.4277, g.244760.CDS.851, g.244760.CDS.501, g.244760.CDS.2327, g.244760.CDS.1282, g.244760.CDS.3059, g.244760.CDS.3926, g.244760.CDS.3381, g.244760.CDS.3056, g.244760.CDS.2588, g.244760.CDS.3174, g.244760.CDS.2289, g.244760.CDS.3992, g.244760.CDS.2593